Pathway: Sphingolipid metabolism - Synechocystis sp. PCC 6803 GT-S
KEGG pathway syy00600
Organism: Synechocystis sp. PCC 6803 GT-S (Prokaryotes > Bacteria > Cyanobacteriota > Synechocystis)
Derived from the reference map by orthology, which does not show that the pathway is active here.
Class: Metabolism > Lipid metabolism

## Reactions
N-Acylsphingosine => Glucosylceramide. UDP-glucose + N-Acylsphingosine <=> UDP + Glucosylceramide (R01497, EC 2.4.1.80). Catalysed by ceramide glucosyltransferase: slr0813 (SYNGTS_1546).
Glucosylceramide => N-Acylsphingosine. Glucosylceramide + H2O <=> D-Glucose + N-Acylsphingosine (R01498, EC 3.2.1.45). Catalysed by non-lysosomal glucosylceramidase: sll1775 (SYNGTS_1088).
D-Glucosylsphingosine => Sphingosine. D-Glucosylsphingosine + H2O <=> D-Glucose + Sphingosine (R13178, EC 3.2.1.45). Catalysed by non-lysosomal glucosylceramidase: sll1775.

## Compounds on the reference map, across all species
L-Serine; Palmitoyl-CoA; N-Acylsphingosine; Sphingosine; Ethanolamine phosphate; Sphingomyelin; Sphinganine; Sphinganine 1-phosphate; Glucosylceramide; Lactosylceramide; Psychosine; Galactosylceramide; 3-Dehydrosphinganine; Ceramide 1-phosphate; D-Glucosylsphingosine; Globoside; Lactosylceramide sulfate; Sphingosyl-phosphocholine; GM3; alpha-D-Galactosyl-(1->4)-beta-D-galactosyl-(1->4)-beta-D-glucosyl-(1<->1)-ceramide; N-Acetyl-D-galactosaminyl-(N-acetylneuraminyl)-D-galactosyl-D-glucosylceramide; D-Galactosyl-N-acetyl-D-galactosaminyl-(N-acetylneuraminyl)-D-galactosyl-D-glucosylceramide; Ceramide 2-aminoethylphosphonate; Ceramide phosphoethanolamine; Sphingosine 1-phosphate; Sulfatide; Digalactosylceramide; Digalactosylceramide sulfate; GM4; GA2; GA1; Dihydroceramide; Phytosphingosine; Phytoceramide; Gangliotriaosylceramide-II3 sulfate; Oxidized ceramide

## Related pathways
Glycine, serine and threonine metabolism
